Biosynthesis of amino acids - Streptococcus sp. KHUD_013
KEGG pathway stkk01230
Organism: Streptococcus sp. KHUD_013
Derived from the reference map by orthology, which does not show that the pathway is active here.
Only part of this genome's gene assignments is listed here.
Class: Pathway map

## Reactions
Pyruvate => (S)-2-Acetolactate. (S)-2-Acetolactate + CO2 <=> 2 Pyruvate (R00226, EC 2.2.1.6). Catalysed by acetolactate synthase I/III small subunit: ilvN (ACOXXR_07885).
2-Oxobutanoate => (S)-2-Aceto-2-hydroxybutanoate. Pyruvate + 2-Oxobutanoate <=> (S)-2-Aceto-2-hydroxybutanoate + CO2 (R08648, EC 2.2.1.6). Catalysed by acetolactate synthase I/III small subunit: ilvN.
(2S,4S)-4-Hydroxy-2,3,4,5-tetrahydrodipicolinate => 2,3,4,5-Tetrahydrodipicolinate. 2,3,4,5-Tetrahydrodipicolinate + NAD+ + H2O <=> (2S,4S)-4-Hydroxy-2,3,4,5-tetrahydrodipicolinate + NADH + H+ (R04198, EC 1.17.1.8). Catalysed by 4-hydroxy-tetrahydrodipicolinate reductase: dapB (ACOXXR_04555).
(2S,4S)-4-Hydroxy-2,3,4,5-tetrahydrodipicolinate => 2,3,4,5-Tetrahydrodipicolinate. 2,3,4,5-Tetrahydrodipicolinate + NADP+ + H2O <=> (2S,4S)-4-Hydroxy-2,3,4,5-tetrahydrodipicolinate + NADPH + H+ (R04199, EC 1.17.1.8). Catalysed by 4-hydroxy-tetrahydrodipicolinate reductase: dapB.
2,3,4,5-Tetrahydrodipicolinate => N-Succinyl-2-L-amino-6-oxoheptanedioate. Succinyl-CoA + 2,3,4,5-Tetrahydrodipicolinate + H2O <=> CoA + N-Succinyl-2-L-amino-6-oxoheptanedioate (R04365, EC 2.3.1.117). Catalysed by 2,3,4,5-tetrahydropyridine-2,6-dicarboxylate N-succinyltransferase: dapD (ACOXXR_00720).
2-Dehydro-3-deoxy-D-arabino-heptonate 7-phosphate => 3-Dehydroquinate. 2-Dehydro-3-deoxy-D-arabino-heptonate 7-phosphate <=> 3-Dehydroquinate + Orthophosphate (R03083, EC 4.2.3.4). Catalysed by 3-dehydroquinate synthase: aroB (ACOXXR_03740).
Glycerone phosphate <=> D-Glyceraldehyde 3-phosphate. D-Glyceraldehyde 3-phosphate <=> Glycerone phosphate (R01015, EC 5.3.1.1). Catalysed by triosephosphate isomerase (TIM): tpiA (ACOXXR_03005).
Phosphoenolpyruvate => Pyruvate. ATP + Pyruvate <=> ADP + Phosphoenolpyruvate (R00200, EC 2.7.1.40). Catalysed by pyruvate kinase: pyk (ACOXXR_06055).
L-Threonine => 2-Oxobutanoate. L-Threonine <=> 2-Oxobutanoate + Ammonia (R00996, EC 4.3.1.19). Catalysed by threonine dehydratase: ilvA (ACOXXR_07875).
L-Methionine => S-Adenosyl-L-methionine. Orthophosphate + Diphosphate + S-Adenosyl-L-methionine <=> ATP + L-Methionine + H2O (R00177, EC 2.5.1.6). Catalysed by S-adenosylmethionine synthetase: metK (ACOXXR_03640).
L-Serine => Pyruvate. L-Serine <=> Pyruvate + Ammonia (R00220, EC 4.3.1.19). Catalysed by threonine dehydratase: ilvA.

## Modules complete in this genome
Isoleucine biosynthesis, threonine => 2-oxobutanoate => isoleucine (M00570)
